Glutamicibacter_sp_S15_bc15_testmultiplegenomes (TheMEMOLab/SalmonMicrobialGenomeAtlas_SMGA): Purine metabolism
Organism: an organism or community that the file does not name
76 reactions and 70 genes.
The model file names no subsystems; reactions are grouped by the subsystem or pathway that their identifiers have in BiGG, VMH, KEGG or MetaCyc, so a group may be only a fragment of its pathway.

- ATP + H2O → 2 H+ + Diphosphate + AMP in the cytosol. ATP diphosphohydrolase diphosphate forming (EC 3.6.1.8), encoded by Glutamicibacter_sp._S15_bc15__testmultiplegenomes.RAST.CDS.1274.
- ATP → H+ + Diphosphate + CAMP in the cytosol. ATP diphosphate lyase cyclizing 3 5 cyclic AMP forming (EC 4.6.1.1), encoded by Glutamicibacter_sp._S15_bc15__testmultiplegenomes.RAST.CDS.220 or Glutamicibacter_sp._S15_bc15__testmultiplegenomes.RAST.CDS.1389.
- H2O + CAMP ⇌ H+ + AMP in the cytosol. adenosine 3 5 phosphate 5 nucleotidohydrolase (EC 3.1.4.17, 3.1.4.53), encoded by Glutamicibacter_sp._S15_bc15__testmultiplegenomes.RAST.CDS.3794.
- ATP + H+ + AMP ⇌ 2 ADP in the cytosol. ATP AMP phosphotransferase (EC 2.7.4.3), encoded by Glutamicibacter_sp._S15_bc15__testmultiplegenomes.RAST.CDS.3213.
- H2O + 2 H+ + Urea → CO2 + 2 Ammonium in the cytosol. Urea amidohydrolase (EC 3.5.1.5), encoded by (Glutamicibacter_sp._S15_bc15__testmultiplegenomes.RAST.CDS.2647 and Glutamicibacter_sp._S15_bc15__testmultiplegenomes.RAST.CDS.2646 and Glutamicibacter_sp._S15_bc15__testmultiplegenomes.RAST.CDS.2648 and Glutamicibacter_sp._S15_bc15__testmultiplegenomes.RAST.CDS.2649) or ((Glutamicibacter_sp._S15_bc15__testmultiplegenomes.RAST.CDS.2650 or Glutamicibacter_sp._S15_bc15__testmultiplegenomes.RAST.CDS.2651) and Glutamicibacter_sp._S15_bc15__testmultiplegenomes.RAST.CDS.2653 and Glutamicibacter_sp._S15_bc15__testmultiplegenomes.RAST.CDS.2652).
- H2O + AMP → Phosphate + Adenosine in the cytosol. Adenosine 5 monophosphate phosphohydrolase (EC 3.1.3.5), encoded by Glutamicibacter_sp._S15_bc15__testmultiplegenomes.RAST.CDS.1020 or Glutamicibacter_sp._S15_bc15__testmultiplegenomes.RAST.CDS.800.
- H2O + Adenosine ⇌ Adenine + D-Ribose in the cytosol. Adenosine ribohydrolase (EC 3.2.2.1, 3.2.2.7, 3.2.2.8), encoded by Glutamicibacter_sp._S15_bc15__testmultiplegenomes.RAST.CDS.546.
- 5-Phospho-alpha-D-ribose 1-diphosphate + Adenine → H+ + Diphosphate + AMP in the cytosol. AMP diphosphate phospho D ribosyltransferase (EC 2.4.2.7, 2.4.2.8), encoded by Glutamicibacter_sp._S15_bc15__testmultiplegenomes.RAST.CDS.1808.
- Phosphate + Adenosine ⇌ Adenine + Alpha-D-Ribose 1-phosphate in the cytosol. Adenosine phosphate alpha D ribosyltransferase (EC 2.4.2.1), encoded by Glutamicibacter_sp._S15_bc15__testmultiplegenomes.RAST.CDS.1355.
- Phosphate + Deoxyadenosine ⇌ Adenine + 2-Deoxy-D-ribose 1-phosphate in the cytosol. Deoxyadenosine orthophosphate ribosyltransferase (EC 2.4.2.1), encoded by Glutamicibacter_sp._S15_bc15__testmultiplegenomes.RAST.CDS.1355.
- Phosphate + Deoxyguanosine ⇌ Guanine + 2-Deoxy-D-ribose 1-phosphate in the cytosol. Deoxyguanosine orthophosphate ribosyltransferase (EC 2.4.2.1, 2.4.2.4), encoded by Glutamicibacter_sp._S15_bc15__testmultiplegenomes.RAST.CDS.1355.
- Phosphate + Deoxyinosine ⇌ Hypoxanthine + 2-Deoxy-D-ribose 1-phosphate in the cytosol. Deoxyinosine orthophosphate ribosyltransferase (EC 2.4.2.1, 2.4.2.4), encoded by Glutamicibacter_sp._S15_bc15__testmultiplegenomes.RAST.CDS.1355.
- 5-Phospho-alpha-D-ribose 1-diphosphate + Hypoxanthine → H+ + Diphosphate + IMP in the cytosol. IMP diphosphate phospho D ribosyltransferase (EC 2.4.2.8), encoded by Glutamicibacter_sp._S15_bc15__testmultiplegenomes.RAST.CDS.590.
- H2O + IMP → Phosphate + Inosine in the cytosol. Inosine 5 monophosphate phosphohydrolase (EC 3.1.3.5, 3.1.3.99), encoded by (Glutamicibacter_sp._S15_bc15__testmultiplegenomes.RAST.CDS.800 or Glutamicibacter_sp._S15_bc15__testmultiplegenomes.RAST.CDS.1020) or (Glutamicibacter_sp._S15_bc15__testmultiplegenomes.RAST.CDS.3368 or Glutamicibacter_sp._S15_bc15__testmultiplegenomes.RAST.CDS.1278).
- H2O + Inosine ⇌ D-Ribose + Hypoxanthine in the cytosol. Inosine ribohydrolase (EC 3.2.2.1, 3.2.2.2, 3.2.2.8), encoded by Glutamicibacter_sp._S15_bc15__testmultiplegenomes.RAST.CDS.546 or Glutamicibacter_sp._S15_bc15__testmultiplegenomes.RAST.CDS.87.
- H2O + NAD+ + Hypoxanthine ⇌ H+ + NADH + Xanthine in the cytosol. hypoxanthine NAD plus oxidoreductase (EC 1.17.1.4), encoded by (Glutamicibacter_sp._S15_bc15__testmultiplegenomes.RAST.CDS.3838 or Glutamicibacter_sp._S15_bc15__testmultiplegenomes.RAST.CDS.3837) or Glutamicibacter_sp._S15_bc15__testmultiplegenomes.RAST.CDS.3839 or Glutamicibacter_sp._S15_bc15__testmultiplegenomes.RAST.CDS.3839.
- H2O + NAD+ + Xanthine → H+ + NADH + Urate in the cytosol. xanthine NAD plus oxidoreductase (EC 1.1.1.204, 1.17.1.4), encoded by Glutamicibacter_sp._S15_bc15__testmultiplegenomes.RAST.CDS.3839 and (Glutamicibacter_sp._S15_bc15__testmultiplegenomes.RAST.CDS.3838 or Glutamicibacter_sp._S15_bc15__testmultiplegenomes.RAST.CDS.3837) and Glutamicibacter_sp._S15_bc15__testmultiplegenomes.RAST.CDS.3839.
- 5-Phospho-alpha-D-ribose 1-diphosphate + Xanthine → H+ + Diphosphate + Xanthosine 5'-phosphate in the cytosol. XMP pyrophosphate phosphoribosyltransferase (EC 2.4.2.22, 2.4.2.8), encoded by Glutamicibacter_sp._S15_bc15__testmultiplegenomes.RAST.CDS.1785.
- H2O + NAD+ + IMP ⇌ H+ + NADH + Xanthosine 5'-phosphate in the cytosol. IMP NAD plus oxidoreductase (EC 1.1.1.205), encoded by Glutamicibacter_sp._S15_bc15__testmultiplegenomes.RAST.CDS.3146 or (Glutamicibacter_sp._S15_bc15__testmultiplegenomes.RAST.CDS.3155 or Glutamicibacter_sp._S15_bc15__testmultiplegenomes.RAST.CDS.3156).
- ATP + H2O + L-Glutamine + Xanthosine 5'-phosphate → 3 H+ + Diphosphate + AMP + L-Glutamate + GMP in the cytosol. Xanthosine 5 phosphate L glutamine amido ligase AMP forming (EC 6.3.5.2), encoded by (Glutamicibacter_sp._S15_bc15__testmultiplegenomes.RAST.CDS.3143 or Glutamicibacter_sp._S15_bc15__testmultiplegenomes.RAST.CDS.3142) or (Glutamicibacter_sp._S15_bc15__testmultiplegenomes.RAST.CDS.3143 or Glutamicibacter_sp._S15_bc15__testmultiplegenomes.RAST.CDS.3142).
- ATP + H+ + GMP ⇌ ADP + GDP in the cytosol. ATP GMP phosphotransferase (EC 2.7.4.8), encoded by Glutamicibacter_sp._S15_bc15__testmultiplegenomes.RAST.CDS.2474.
- H2O + GMP → Phosphate + Guanosine in the cytosol. Guanosine 5 monophosphate phosphohydrolase (EC 3.1.3.5), encoded by (Glutamicibacter_sp._S15_bc15__testmultiplegenomes.RAST.CDS.1020 or Glutamicibacter_sp._S15_bc15__testmultiplegenomes.RAST.CDS.800) or (Glutamicibacter_sp._S15_bc15__testmultiplegenomes.RAST.CDS.3368 or Glutamicibacter_sp._S15_bc15__testmultiplegenomes.RAST.CDS.1278).
- H2O + Guanosine ⇌ D-Ribose + Guanine in the cytosol. Guanosine ribohydrolase (EC 3.2.2.1, 3.2.2.8), encoded by Glutamicibacter_sp._S15_bc15__testmultiplegenomes.RAST.CDS.87.
- 5-Phospho-alpha-D-ribose 1-diphosphate + Guanine → H+ + Diphosphate + GMP in the cytosol. GMP diphosphate 5 phospho alpha D ribosyltransferase (EC 2.4.2.22, 2.4.2.7, 2.4.2.8), encoded by Glutamicibacter_sp._S15_bc15__testmultiplegenomes.RAST.CDS.590 or Glutamicibacter_sp._S15_bc15__testmultiplegenomes.RAST.CDS.1785.
- H2O + H+ + Guanine → Ammonium + Xanthine in the cytosol. Guanine aminohydrolase (EC 3.5.4.3), encoded by Glutamicibacter_sp._S15_bc15__testmultiplegenomes.RAST.CDS.2927 or Glutamicibacter_sp._S15_bc15__testmultiplegenomes.RAST.CDS.3843.
- H2O + Xanthosine ⇌ D-Ribose + Xanthine in the cytosol. Xanthosine ribohydrolase (EC 3.2.2.1, 3.2.2.8), encoded by Glutamicibacter_sp._S15_bc15__testmultiplegenomes.RAST.CDS.87.
- Phosphate + Xanthosine ⇌ Alpha-D-Ribose 1-phosphate + Xanthine in the cytosol. Xanthosine orthophosphate ribosyltransferase (EC 2.4.2.-, 2.4.2.1), encoded by Glutamicibacter_sp._S15_bc15__testmultiplegenomes.RAST.CDS.1355.
- Phosphate + Inosine ⇌ Hypoxanthine + Alpha-D-Ribose 1-phosphate in the cytosol. inosine phosphate alpha D ribosyltransferase (EC 2.4.2.1, 2.4.2.15), encoded by Glutamicibacter_sp._S15_bc15__testmultiplegenomes.RAST.CDS.1355.
- Phosphate + Guanosine ⇌ Guanine + Alpha-D-Ribose 1-phosphate in the cytosol. guanosine phosphate alpha D ribosyltransferase (EC 2.4.2.1, 2.4.2.15), encoded by Glutamicibacter_sp._S15_bc15__testmultiplegenomes.RAST.CDS.1355.
- H2O + Xanthosine 5'-phosphate → Phosphate + Xanthosine in the cytosol. Xanthosine 5 phosphate phosphohydrolase (EC 3.1.3.5), encoded by (Glutamicibacter_sp._S15_bc15__testmultiplegenomes.RAST.CDS.1020 or Glutamicibacter_sp._S15_bc15__testmultiplegenomes.RAST.CDS.800) or (Glutamicibacter_sp._S15_bc15__testmultiplegenomes.RAST.CDS.1278 or Glutamicibacter_sp._S15_bc15__testmultiplegenomes.RAST.CDS.3368).
- H2O + IMP ⇌ 5-Formamido-1-(5-phospho-D-ribosyl)imidazole-4-carboxamide in the cytosol. IMP 1 2 hydrolase decyclizing (EC 2.1.2.3, 3.5.4.10), encoded by Glutamicibacter_sp._S15_bc15__testmultiplegenomes.RAST.CDS.1175.
- 10-Formyltetrahydrofolate + 5-Amino-1-(5-Phospho-D-ribosyl)imidazole-4-carboxamide ⇌ 5,6,7,8-Tetrahydrofolate + 5-Formamido-1-(5-phospho-D-ribosyl)imidazole-4-carboxamide in the cytosol. 10 Formyltetrahydrofolate 5 phosphoribosyl 5 amino 4 imidazolecarboxamide formyltransferase (EC 2.1.2.3), encoded by Glutamicibacter_sp._S15_bc15__testmultiplegenomes.RAST.CDS.1175.
- 10-Formyltetrahydrofolate + N1-(5-Phospho-D-ribosyl)glycinamide ⇌ H+ + 5,6,7,8-Tetrahydrofolate + N2-Formyl-N1-(5-phospho-D-ribosyl)glycinamide in the cytosol. 10 Formyltetrahydrofolate 5 phosphoribosylglycinamide formyltransferase (EC 2.1.2.2), encoded by Glutamicibacter_sp._S15_bc15__testmultiplegenomes.RAST.CDS.1165.
- ATP + H2O + L-Glutamine + N2-Formyl-N1-(5-phospho-D-ribosyl)glycinamide → H+ + ADP + Phosphate + L-Glutamate + 2-(Formamido)-N1-(5-phospho-D-ribosyl)acetamidine in the cytosol. 5 Phosphoribosylformylglycinamide L glutamine amido ligase ADP forming (EC 6.3.5.3), encoded by Glutamicibacter_sp._S15_bc15__testmultiplegenomes.RAST.CDS.827 and (Glutamicibacter_sp._S15_bc15__testmultiplegenomes.RAST.CDS.825 or Glutamicibacter_sp._S15_bc15__testmultiplegenomes.RAST.CDS.824) and Glutamicibacter_sp._S15_bc15__testmultiplegenomes.RAST.CDS.826.
- ATP + 2-(Formamido)-N1-(5-phospho-D-ribosyl)acetamidine → H+ + ADP + Phosphate + 5-amino-1-(5-phospho-D-ribosyl)imidazole in the cytosol. 2 Formamido N1 5 phosphoribosylacetamidine cyclo ligase ADP forming (EC 6.3.3.1), encoded by Glutamicibacter_sp._S15_bc15__testmultiplegenomes.RAST.CDS.3408.
- ATP + Bicarbonate + 5-amino-1-(5-phospho-D-ribosyl)imidazole → H+ + ADP + Phosphate + 5-phosphoribosyl-5-carboxyaminoimidazole in the cytosol. 5 amino 1 5 phospho D ribosylimidazole carbon dioxide ligase ADP forming (EC 6.3.4.18), encoded by Glutamicibacter_sp._S15_bc15__testmultiplegenomes.RAST.CDS.1305.
- 5-phosphoribosyl-5-carboxyaminoimidazole ⇌ 5-amino-1-(5-phospho-D-ribosyl)imidazole-4-carboxylate in the cytosol. 5 carboxyamino 1 5 phospho D ribosylimidazole carboxymutase (EC 5.4.99.18), encoded by Glutamicibacter_sp._S15_bc15__testmultiplegenomes.RAST.CDS.1304.
- ATP + L-Aspartate + 5-amino-1-(5-phospho-D-ribosyl)imidazole-4-carboxylate → H+ + ADP + Phosphate + (S)-2-[5-Amino-1-(5-phospho-D-ribosyl)imidazole-4-carboxamido]succinate in the cytosol. 1 5 Phosphoribosyl 5 amino 4 carboxyimidazole L aspartate ligase ADP forming (EC 6.3.2.6), encoded by Glutamicibacter_sp._S15_bc15__testmultiplegenomes.RAST.CDS.3402.
- (S)-2-[5-Amino-1-(5-phospho-D-ribosyl)imidazole-4-carboxamido]succinate ⇌ H+ + Fumarate + 5-Amino-1-(5-Phospho-D-ribosyl)imidazole-4-carboxamide in the cytosol. 1 5 Phosphoribosyl 5 amino 4 N succinocarboxamide imidazole AMP lyase (EC 4.3.2.2), encoded by Glutamicibacter_sp._S15_bc15__testmultiplegenomes.RAST.CDS.3822.
- H+ + Diphosphate + 5-Amino-1-(5-Phospho-D-ribosyl)imidazole-4-carboxamide ⇌ 5-Phospho-alpha-D-ribose 1-diphosphate + 5a4icamide in the cytosol. 1 5 Phosphoribosyl 5 amino 4 imidazolecarboxamide pyrophosphate phosphoribosyltransferase (EC 2.4.2.7), encoded by Glutamicibacter_sp._S15_bc15__testmultiplegenomes.RAST.CDS.1808.
- H2O + L-Glutamine + 5-Phospho-alpha-D-ribose 1-diphosphate → H+ + Diphosphate + L-Glutamate + 5-Phospho-beta-D-ribosylamine in the cytosol. 5 phosphoribosylamine diphosphate phospho alpha D ribosyltransferase glutamate amidating (EC 2.4.2.14), encoded by Glutamicibacter_sp._S15_bc15__testmultiplegenomes.RAST.CDS.3407.
- ATP + Glycine + 5-Phospho-beta-D-ribosylamine → H+ + ADP + Phosphate + N1-(5-Phospho-D-ribosyl)glycinamide in the cytosol. 5 Phospho D ribosylamine glycine ligase ADP forming (EC 6.3.4.13), encoded by Glutamicibacter_sp._S15_bc15__testmultiplegenomes.RAST.CDS.3403.
- N6-(1,2-Dicarboxyethyl)-AMP ⇌ AMP + Fumarate in the cytosol. N6 1 2 dicarboxyethylAMP AMP lyase fumarate forming (EC 4.3.2.2), encoded by Glutamicibacter_sp._S15_bc15__testmultiplegenomes.RAST.CDS.3822 or Glutamicibacter_sp._S15_bc15__testmultiplegenomes.RAST.CDS.3822.
- GTP + L-Aspartate + IMP → 2 H+ + Phosphate + GDP + N6-(1,2-Dicarboxyethyl)-AMP in the cytosol. IMP L aspartate ligase GDP forming (EC 6.3.4.4), encoded by Glutamicibacter_sp._S15_bc15__testmultiplegenomes.RAST.CDS.743.
- H2O + H+ + Adenosine → Ammonium + Inosine in the cytosol. Adenosine aminohydrolase (EC 3.5.4.4), encoded by Glutamicibacter_sp._S15_bc15__testmultiplegenomes.RAST.CDS.1272 or Glutamicibacter_sp._S15_bc15__testmultiplegenomes.RAST.CDS.1179.
- H2O + P1,P4-Bis(5'-adenosyl) tetraphosphate ⇌ ATP + H+ + AMP in the cytosol. P1 P4 bis5 adenosyl tetraphosphate adenylohydrolase (EC 3.6.1.17, 3.6.1.61), encoded by Glutamicibacter_sp._S15_bc15__testmultiplegenomes.RAST.CDS.491.
- ATP + GDP ⇌ ADP + GTP in the cytosol. ATP GDP phosphotransferase (EC 2.7.4.6), encoded by Glutamicibacter_sp._S15_bc15__testmultiplegenomes.RAST.CDS.2695.
- H2O + GTP → H+ + Phosphate + GDP in the cytosol. GTP phosphohydrolase (EC 3.6.1.15, 3.6.1.5, 3.6.5.1), encoded by Glutamicibacter_sp._S15_bc15__testmultiplegenomes.RAST.CDS.1893.
- H2O + Guanosine 3',5'-bis(diphosphate) → Diphosphate + GDP in the cytosol. guanosine 3 5 bisdiphosphate 3 diphosphohydrolase (EC 3.1.7.2), encoded by Glutamicibacter_sp._S15_bc15__testmultiplegenomes.RAST.CDS.2574 or Glutamicibacter_sp._S15_bc15__testmultiplegenomes.RAST.CDS.2573.
- H2O + GTP → 2 H+ + Diphosphate + GMP in the cytosol. GTP diphosphohydrolase diphosphate forming (EC 3.6.1.19, 3.6.1.8), encoded by Glutamicibacter_sp._S15_bc15__testmultiplegenomes.RAST.CDS.1274.
- ATP + GTP → 2 H+ + AMP + Guanosine 3'-diphosphate 5'-triphosphate in the cytosol. ATP GTP 3 diphosphotransferase (EC 2.7.6.5), encoded by (Glutamicibacter_sp._S15_bc15__testmultiplegenomes.RAST.CDS.2574 or Glutamicibacter_sp._S15_bc15__testmultiplegenomes.RAST.CDS.2573) or Glutamicibacter_sp._S15_bc15__testmultiplegenomes.RAST.CDS.3283.
- Pyruvate + GTP → H+ + Phosphoenolpyruvate + GDP in the cytosol. GTP pyruvate 2 O phosphotransferase (EC 2.7.1.40), encoded by Glutamicibacter_sp._S15_bc15__testmultiplegenomes.RAST.CDS.2823.
- Pyruvate + DATP ⇌ H+ + Phosphoenolpyruvate + DADP in the cytosol. dATP pyruvate 2 O phosphotransferase (EC 2.7.1.40), encoded by Glutamicibacter_sp._S15_bc15__testmultiplegenomes.RAST.CDS.2823.
- ATP + DADP ⇌ ADP + DATP in the cytosol. ATP dADP phosphotransferase (EC 2.7.4.6), encoded by Glutamicibacter_sp._S15_bc15__testmultiplegenomes.RAST.CDS.2695.
- ATP + H+ + DAMP ⇌ ADP + DADP in the cytosol. ATP dAMP phosphotransferase (EC 2.7.4.11, 2.7.4.3), encoded by Glutamicibacter_sp._S15_bc15__testmultiplegenomes.RAST.CDS.3213.
- Pyruvate + DGTP ⇌ H+ + Phosphoenolpyruvate + DGDP in the cytosol. dGTP pyruvate 2 O phosphotransferase (EC 2.7.1.40), encoded by Glutamicibacter_sp._S15_bc15__testmultiplegenomes.RAST.CDS.2823.
- ATP + DGDP ⇌ ADP + DGTP in the cytosol. ATP dGDP phosphotransferase (EC 2.7.4.6), encoded by Glutamicibacter_sp._S15_bc15__testmultiplegenomes.RAST.CDS.2695.
- H2O + DGTP → 2 H+ + Diphosphate + DGMP in the cytosol. 2 Deoxyguanosine 5 triphosphate diphosphohydrolase (EC 3.6.1.-, 3.6.1.19), encoded by Glutamicibacter_sp._S15_bc15__testmultiplegenomes.RAST.CDS.1274.
- H2O + DGMP → Phosphate + Deoxyguanosine in the cytosol. 2 Deoxyguanosine 5 monophosphate phosphohydrolase (EC 3.1.3.5), encoded by (Glutamicibacter_sp._S15_bc15__testmultiplegenomes.RAST.CDS.3368 or Glutamicibacter_sp._S15_bc15__testmultiplegenomes.RAST.CDS.1278) or (Glutamicibacter_sp._S15_bc15__testmultiplegenomes.RAST.CDS.1020 or Glutamicibacter_sp._S15_bc15__testmultiplegenomes.RAST.CDS.800).
- H2O + DGTP ⇌ Inorganic triphosphate + Deoxyguanosine in the cytosol. dGTP triphosphohydrolase (EC 3.1.5.1), encoded by Glutamicibacter_sp._S15_bc15__testmultiplegenomes.RAST.CDS.1193.
- ATP + H+ + DGMP ⇌ ADP + DGDP in the cytosol. ATP dGMP phosphotransferase (EC 2.7.4.12, 2.7.4.8), encoded by Glutamicibacter_sp._S15_bc15__testmultiplegenomes.RAST.CDS.2474.
- ATP + Sulfate ⇌ Diphosphate + Adenosine 5'-phosphosulfate in the cytosol. ATP sulfate adenylyltransferase (EC 2.7.7.4), encoded by Glutamicibacter_sp._S15_bc15__testmultiplegenomes.RAST.CDS.2716 or (Glutamicibacter_sp._S15_bc15__testmultiplegenomes.RAST.CDS.2715 or Glutamicibacter_sp._S15_bc15__testmultiplegenomes.RAST.CDS.2714).
- ATP + IDP ⇌ ADP + ITP in the cytosol. ATP IDP phosphotransferase (EC 2.7.4.6), encoded by Glutamicibacter_sp._S15_bc15__testmultiplegenomes.RAST.CDS.2695.
- H2O + ITP → 2 H+ + Diphosphate + IMP in the cytosol. Inosine 5 triphosphate pyrophosphohydrolase (EC 3.6.1.-, 3.6.1.19, 3.6.1.8), encoded by Glutamicibacter_sp._S15_bc15__testmultiplegenomes.RAST.CDS.1971.
- H2O + ADPribose → 2 H+ + AMP + Alpha-D-Ribose 5-phosphate in the cytosol. ADP ribose ribophosphohydrolase (EC 3.6.1.-, 3.6.1.13, 3.6.1.21), encoded by Glutamicibacter_sp._S15_bc15__testmultiplegenomes.RAST.CDS.1819.
- H2O + DAMP → Phosphate + Deoxyadenosine in the cytosol. 2 Deoxyadenosine 5 monophosphate phosphohydrolase (EC 3.1.3.5), encoded by (Glutamicibacter_sp._S15_bc15__testmultiplegenomes.RAST.CDS.1020 or Glutamicibacter_sp._S15_bc15__testmultiplegenomes.RAST.CDS.800) or (Glutamicibacter_sp._S15_bc15__testmultiplegenomes.RAST.CDS.1278 or Glutamicibacter_sp._S15_bc15__testmultiplegenomes.RAST.CDS.3368).
- H2O + H+ + Deoxyadenosine → Ammonium + Deoxyinosine in the cytosol. Deoxyadenosine aminohydrolase (EC 3.5.4.4), encoded by Glutamicibacter_sp._S15_bc15__testmultiplegenomes.RAST.CDS.1179 or Glutamicibacter_sp._S15_bc15__testmultiplegenomes.RAST.CDS.1272.
- H2O + XTP → 2 H+ + Diphosphate + Xanthosine 5'-phosphate in the cytosol. XTP pyrophosphohydrolase (EC 3.6.1.-, 3.6.1.19, 3.6.1.66), encoded by Glutamicibacter_sp._S15_bc15__testmultiplegenomes.RAST.CDS.1971.
- ATP + DIDP; 2'-deoxyinosine-5'-diphosphate(3-) ⇌ ADP + DITP(4-) in the cytosol. ATP dIDP phosphotransferase (EC 2.7.4.6), encoded by Glutamicibacter_sp._S15_bc15__testmultiplegenomes.RAST.CDS.2695.
- H2O + DITP(4-) → 2 H+ + Diphosphate + DIMP C10H12N4O7P in the cytosol. 2 Deoxyinosine 5 triphosphate pyrophosphohydrolase (EC 3.6.1.-, 3.6.1.19), encoded by Glutamicibacter_sp._S15_bc15__testmultiplegenomes.RAST.CDS.1971.
- H2O + 5-Hydroxyisourate → H+ + 5hxudidzcba in the cytosol. 5 hydroxyisourate amidohydrolase (EC 3.5.2.17), encoded by Glutamicibacter_sp._S15_bc15__testmultiplegenomes.RAST.CDS.438.
- 5hxudidzcba → CO2 + alltn_R in the cytosol. R06605, encoded by unknown gene.
- H+ + 5hxudidzcba → CO2 + (S)-(+)-allantoin in the cytosol. RXN 6201x (EC 4.1.1.97), encoded by Glutamicibacter_sp._S15_bc15__testmultiplegenomes.RAST.CDS.439.
- H2O + (S)-(+)-allantoin → H+ + Allantoate in the cytosol. S plus Allantoin amidohydrolase (EC 3.5.2.5), encoded by Glutamicibacter_sp._S15_bc15__testmultiplegenomes.RAST.CDS.246.
- ADP + Reduced thioredoxin → H2O + DADP + Oxidized thioredoxin in the cytosol. 2 Deoxyadenosine 5 diphosphate oxidized thioredoxin 2 oxidoreductase (EC 1.17.4.1), encoded by Glutamicibacter_sp._S15_bc15__testmultiplegenomes.RAST.CDS.2627 and Glutamicibacter_sp._S15_bc15__testmultiplegenomes.RAST.CDS.2625 and Glutamicibacter_sp._S15_bc15__testmultiplegenomes.RAST.CDS.2626.
- GDP + Reduced thioredoxin → H2O + DGDP + Oxidized thioredoxin in the cytosol. 2 Deoxyguanosine 5 diphosphate oxidized thioredoxin 2 oxidoreductase (EC 1.17.4.1), encoded by (Glutamicibacter_sp._S15_bc15__testmultiplegenomes.RAST.CDS.2626 and Glutamicibacter_sp._S15_bc15__testmultiplegenomes.RAST.CDS.2625 and Glutamicibacter_sp._S15_bc15__testmultiplegenomes.RAST.CDS.2627) or Glutamicibacter_sp._S15_bc15__testmultiplegenomes.RAST.CDS.3290.